Pathway: Metabolic pathways - Enterobacter hormaechei subsp. xiangfangensis (part 8 of 9)
KEGG pathway exf01100
Organism: Enterobacter hormaechei subsp. xiangfangensis (Prokaryotes > Bacteria > Enterobacteria > Enterobacter)
The steps and any description are KEGG's general ones. This genome's genes are matched to them by orthology.

Further reactions:
- NAD+ <=> NADP+. NADPH + NAD+ + H+ <=> NADP+ + NADH + H+ (R13176, EC 7.1.1.1). Catalysed by proton-translocating NAD(P)+ transhydrogenase subunit alpha: BFV63_09990; proton-translocating NAD(P)+ transhydrogenase subunit beta: BFV63_09995.
- dGDP <=> dGTP. dGTP + Pyruvate <=> dGDP + Phosphoenolpyruvate (R01858, EC 2.7.1.40). Catalysed by pyruvate kinase: BFV63_09440, BFV63_13305.
- dGDP <=> dGMP. ATP + dGMP <=> ADP + dGDP (R02090, EC 2.7.4.8). Catalysed by guanylate kinase: BFV63_00545.
- dCDP <=> dCMP. ATP + dCMP <=> ADP + dCDP (R01665, EC 2.7.4.25). Catalysed by CMP/dCMP kinase: BFV63_07450.
- 2-(alpha-D-Mannosyl)-3-phosphoglycerate <=> 2-O-(alpha-D-Mannosyl)-D-glycerate. 2-(alpha-D-Mannosyl)-3-phosphoglycerate + H2O <=> 2-O-(alpha-D-Mannosyl)-D-glycerate + Orthophosphate (R05790, EC 3.1.3.70). Catalysed by mannosyl-3-phosphoglycerate phosphatase: BFV63_13890.
- L-Alanine <=> D-Alanine (R00401, EC 5.1.1.1). Catalysed by alanine racemase: BFV63_01565, BFV63_12955.
- Formate <=> CO2. Formate + NAD+ <=> H+ + CO2 + NADH (R00519, EC 1.17.1.9). Catalysed by formate dehydrogenase major subunit: BFV63_21825, BFV63_21830; formate dehydrogenase iron-sulfur subunit: BFV63_21835; formate dehydrogenase subunit gamma: BFV63_21840.
- L-Citrulline <=> L-Arginine. L-Arginine + H2O <=> L-Citrulline + Ammonia (R00552, EC 3.5.3.6). Catalysed by arginine deiminase: BFV63_02520.
- L-Arginine <=> D-Arginine (R00567, EC 5.1.1.10). Catalysed by amino-acid racemase: BFV63_17855.
- Indole <=> L-Tryptophan. L-Serine + Indole <=> L-Tryptophan + H2O (R00674, EC 4.2.1.20). Catalysed by tryptophan synthase alpha chain: BFV63_12285; tryptophan synthase beta chain: BFV63_12280.
- 3-Dehydroshikimate <=> Shikimate. Shikimate + PQQ <=> 3-Dehydroshikimate + PQQH2 (R02415, EC 1.1.5.8). Catalysed by quinate dehydrogenase (quinone): BFV63_10065.
- Pyridoxal phosphate <=> Pyridoxamine phosphate. Pyridoxamine phosphate + H2O + Oxygen <=> Pyridoxal phosphate + Ammonia + Hydrogen peroxide (R00277, EC 1.4.3.5). Catalysed by pyridoxamine 5'-phosphate oxidase: BFV63_09705.
- Pyridoxamine phosphate <=> Pyridoxamine. ATP + Pyridoxamine <=> ADP + Pyridoxamine phosphate (R02493, EC 2.7.1.35). Catalysed by pyridoxine kinase: BFV63_09715, pdxK.
- D-Glucono-1,5-lactone <=> D-Glucose. D-Glucose + Ubiquinone <=> D-Glucono-1,5-lactone + Ubiquinol (R06620, EC 1.1.5.2). Catalysed by quinoprotein glucose dehydrogenase: BFV63_03820, BFV63_10350.
- D-Gluconic acid <=> 6-Phospho-D-gluconate. ATP + D-Gluconic acid <=> ADP + 6-Phospho-D-gluconate (R01737, EC 2.7.1.12). Catalysed by gluconokinase: gntK (BFV63_20620).
- 2-Dehydro-3-deoxy-D-gluconate <=> (4S)-4,6-Dihydroxy-2,5-dioxohexanoate. 2-Dehydro-3-deoxy-D-gluconate + NAD+ <=> (4S)-4,6-Dihydroxy-2,5-dioxohexanoate + NADH + H+ (R01542, EC 1.1.1.127). Catalysed by 2-dehydro-3-deoxy-D-gluconate 5-dehydrogenase: BFV63_09135, BFV63_17895.
- O-Phospho-L-serine <=> L-Cysteine. O-Phospho-L-serine + Hydrogen sulfide <=> L-Cysteine + Orthophosphate (R07274, EC 2.5.1.47). Catalysed by cysteine synthase: BFV63_05000, BFV63_15615.
- Thiamine <=> Thiamin monophosphate. ATP + Thiamine <=> ADP + Thiamin monophosphate (R02134, EC 2.7.1.89). Catalysed by thiamine kinase: BFV63_08265.
- Thymine <=> Thymidine. Thymidine + Orthophosphate <=> Thymine + 2-Deoxy-D-ribose 1-phosphate (R01570, EC 2.4.2.2, 2.4.2.4). Catalysed by thymidine phosphorylase: BFV63_03185; purine/pyrimidine-nucleoside phosphorylase: BFV63_04705.
- Thymidine <=> dTMP. ATP + Thymidine <=> ADP + dTMP (R01567, EC 2.7.1.21). Catalysed by thymidine kinase: BFV63_12405.
- dTTP <=> dTMP. dTTP + H2O <=> dTMP + Diphosphate (R11323, EC 3.6.1.9, 3.6.1.-). Catalysed by nucleoside triphosphate diphosphatase: BFV63_17575; nucleoside triphosphate pyrophosphatase: BFV63_19790.
- dTMP <=> Thymine. dTMP + H2O <=> Thymine + 2-Deoxy-D-ribose 1-phosphate (R12956, EC 3.2.2.10). Catalysed by pyrimidine/purine-5'-nucleotide nucleosidase: BFV63_17645.
- Thymidine <=> dTMP. dTMP + H2O <=> Thymidine + Orthophosphate (R01569, EC 3.1.3.5, 3.1.3.89, 3.1.3.-). Catalysed by 5'-nucleotidase: BFV63_06230; 5'/3'-nucleotidase: BFV63_17455; 5'-deoxynucleotidase: BFV63_15190; pyrimidine 5'-nucleotidase: BFV63_03140; 5'-nucleotidase / UDP-sugar diphosphatase: ushA.
- 7,8-Diaminononanoate <=> 8-Amino-7-(carboxyamino)nonanoate. 7,8-Diaminononanoate + CO2 <=> 8-Amino-7-(carboxyamino)nonanoate (R12933, EC 6.3.3.3). Catalysed by dethiobiotin synthetase: BFV63_06660, BFV63_10165.
- 3-Hydroxypimeloyl-CoA <=> 3-Oxopimeloyl-CoA. 3-Hydroxypimeloyl-CoA + NAD+ <=> 3-Oxopimeloyl-CoA + NADH + H+ (R05305, EC 1.1.1.35). Catalysed by 3-hydroxyacyl-CoA dehydrogenase / enoyl-CoA hydratase / 3-hydroxybutyryl-CoA epimerase: BFV63_15425; 3-hydroxyacyl-CoA dehydrogenase / enoyl-CoA hydratase / 3-hydroxybutyryl-CoA epimerase / enoyl-CoA isomerase: BFV63_21140.
- 3-Oxopimeloyl-CoA <=> Glutaryl-CoA. 3-Oxopimeloyl-CoA + CoA <=> Glutaryl-CoA + Acetyl-CoA (R05586, EC 2.3.1.16). Catalysed by acetyl-CoA acyltransferase: fadI, fadA.
- Biotin <=> Biotinyl-5'-AMP. ATP + Biotin <=> Diphosphate + Biotinyl-5'-AMP (R01074, EC 6.3.4.15). Catalysed by BirA family transcriptional regulator, biotin operon repressor / biotin---[acetyl-CoA-carboxylase] ligase: BFV63_21085.
- Biotinyl-5'-AMP <=> Holo-[carboxylase]. Biotinyl-5'-AMP + Apo-[carboxylase] <=> AMP + Holo-[carboxylase] (R05145, EC 6.3.4.15). Catalysed by BirA family transcriptional regulator, biotin operon repressor / biotin---[acetyl-CoA-carboxylase] ligase: BFV63_21085.
- Urea <=> HCO3-. Urea + 2 H2O <=> HCO3- + 2 Ammonia (R13420, EC 3.5.1.5). Catalysed by urease subunit alpha: BFV63_18900; urease subunit beta: BFV63_18895; urease subunit gamma: BFV63_18890.
- HCO3- <=> CO2. HCO3- + H+ <=> CO2 + H2O (R10092, EC 4.2.1.1). Catalysed by carbonic anhydrase: BFV63_03830, BFV63_09515; carbonic anhydrase: BFV63_19860.
- Starch <=> Dextrin. Starch <=> Dextrin + Maltose (R02112, EC 3.2.1.1). Catalysed by alpha-amylase: BFV63_13795, BFV63_21205; maltose alpha-D-glucosyltransferase / alpha-amylase: BFV63_17975.
- Maltodextrin <=> Maltose. Maltodextrin + H2O <=> Maltose (R11262, EC 3.2.1.1). Catalysed by alpha-amylase: BFV63_13795, BFV63_21205; maltose alpha-D-glucosyltransferase / alpha-amylase: BFV63_17975.
- Maltose <=> D-Glucose. Maltose + H2O <=> 2 D-Glucose (R00028, EC 3.2.1.20). Catalysed by alpha-glucosidase: BFV63_04750, BFV63_06925.
- Maltose <=> alpha,alpha-Trehalose (R01557, EC 5.4.99.16). Catalysed by maltose alpha-D-glucosyltransferase / alpha-amylase: BFV63_17975.
- Maltose <=> D-Glucose. Amylose + n D-Glucose <=> n Maltose (R05196, EC 2.4.1.25). Catalysed by 4-alpha-glucanotransferase: BFV63_20535.
- Tetrahydrobiopterin <=> 7,8-Dihydrobiopterin. Tetrahydrobiopterin + NADP+ <=> 7,8-Dihydrobiopterin + NADPH + H+ (R11765, EC 1.5.1.3). Catalysed by dihydrofolate reductase: folA.
- O-Acetyl-L-serine <=> S-Sulfo-L-cysteine. O-Acetyl-L-serine + Thiosulfate <=> S-Sulfo-L-cysteine + Acetate (R03132, EC 2.5.1.144). Catalysed by S-sulfo-L-cysteine synthase (O-acetyl-L-serine-dependent): BFV63_15640.
- Naringenin <=> Naringenin 7-O-beta-D-glucoside. Naringenin 7-O-beta-D-glucoside + H2O <=> Naringenin + beta-D-Glucose (R13081, EC 3.2.1.21). Catalysed by beta-glucosidase: BFV63_14650.
- Tyramine <=> 4-Hydroxyphenylacetaldehyde. Tyramine + H2O + Oxygen <=> 4-Hydroxyphenylacetaldehyde + Ammonia + Hydrogen peroxide (R02382, EC 1.4.3.21). Catalysed by primary-amine oxidase: tynA.
- L-2,4-Diaminobutanoate <=> 1,3-Diaminopropane. L-2,4-Diaminobutanoate <=> 1,3-Diaminopropane + CO2 (R07650, EC 4.1.1.86). Catalysed by L-2,4-diaminobutyrate decarboxylase: BFV63_14570.
- 1,3-Diaminopropane <=> 3-Aminopropanal. 1,3-Diaminopropane + Oxygen + H2O <=> 3-Aminopropanal + Ammonia + Hydrogen peroxide (R03139, EC 1.4.3.21). Catalysed by primary-amine oxidase: tynA.
- (S)-4-Hydroxymandelonitrile <=> Dhurrin. Dhurrin + H2O <=> (S)-4-Hydroxymandelonitrile + beta-D-Glucose (R10035, EC 3.2.1.21). Catalysed by beta-glucosidase: BFV63_14650.
- Reduced FMN <=> FMN. Reduced FMN + NADP+ <=> FMN + NADPH + H+ (R05706, EC 1.5.1.38). Catalysed by FMN reductase: BFV63_07585.
- Reduced FMN <=> Prenylated FMNH2. Dimethylallyl phosphate + Reduced FMN <=> Prenylated FMNH2 + Orthophosphate (R11225, EC 2.5.1.129). Catalysed by flavin prenyltransferase: BFV63_15315, BFV63_17415.
- 2-Hydroxyhepta-2,4-dienedioate <=> 2,4-Dihydroxyhept-2-enedioate. 2-Hydroxyhepta-2,4-dienedioate + H2O <=> 2,4-Dihydroxyhept-2-enedioate (R06897, EC 4.2.1.-). Catalysed by 2-oxo-hept-3-ene-1,7-dioate hydratase: BFV63_02995.
- 2-Oxohept-3-enedioate <=> 2,4-Dihydroxyhept-2-enedioate. 2-Oxohept-3-enedioate + H2O <=> 2,4-Dihydroxyhept-2-enedioate (R04132, EC 4.2.1.-). Catalysed by 2-oxo-hept-3-ene-1,7-dioate hydratase: BFV63_02995.
- L-Ribulose 5-phosphate <=> L-Ribulose. ATP + L-Ribulose <=> ADP + L-Ribulose 5-phosphate (R02439, EC 2.7.1.16). Catalysed by L-ribulokinase: BFV63_03510.
- S-(Hydroxymethyl)glutathione <=> S-Formylglutathione. S-(Hydroxymethyl)glutathione + NAD+ <=> S-Formylglutathione + NADH + H+ (R06983, EC 1.1.1.284). Catalysed by S-(hydroxymethyl)glutathione dehydrogenase / alcohol dehydrogenase: BFV63_10710.
- S-Formylglutathione <=> Formate. S-Formylglutathione + H2O <=> Formate + Glutathione (R00527, EC 3.1.2.12). Catalysed by S-formylglutathione hydrolase: BFV63_14760.
- Molybdoenzyme molybdenum cofactor <=> Guanylyl molybdenum cofactor. Molybdoenzyme molybdenum cofactor + GTP <=> Guanylyl molybdenum cofactor + Diphosphate (R11581, EC 2.7.7.77). Catalysed by molybdenum cofactor guanylyltransferase: mobA (BFV63_21985).
- Ureidoacrylate <=> Aminoacrylate. Ureidoacrylate + H2O <=> Aminoacrylate + Carbamate (R09980, EC 3.5.1.110). Catalysed by ureidoacrylate peracid hydrolase: BFV63_07820.
- Dopamine <=> 3,4-Dihydroxyphenylacetaldehyde. Dopamine + H2O + Oxygen <=> 3,4-Dihydroxyphenylacetaldehyde + Ammonia + Hydrogen peroxide (R04300, EC 1.4.3.21). Catalysed by primary-amine oxidase: tynA.
- 5-Oxoproline <=> L-Glutamate. ATP + 5-Oxoproline + 2 H2O <=> ADP + Orthophosphate + L-Glutamate (R00251, EC 3.5.2.9). Catalysed by 5-oxoprolinase (ATP-hydrolysing) subunit A: BFV63_06365; 5-oxoprolinase (ATP-hydrolysing) subunit B: BFV63_06355; 5-oxoprolinase (ATP-hydrolysing) subunit C: BFV63_06360.
- Propanoate <=> Propanoyl-CoA. ATP + Propanoate + CoA <=> AMP + Diphosphate + Propanoyl-CoA (R00925, EC 6.2.1.1). Catalysed by acetyl-CoA synthetase: BFV63_01665.
- Propanoate <=> Propanoyl phosphate. ATP + Propanoate <=> ADP + Propanoyl phosphate (R01353, EC 2.7.2.1, 2.7.2.15). Catalysed by acetate kinase: BFV63_15215; propionate kinase: BFV63_19165.
- D-Galactosamine 6-phosphate <=> D-Tagatose 6-phosphate. D-Galactosamine 6-phosphate + H2O <=> D-Tagatose 6-phosphate + Ammonia (R08365, EC 3.5.99.-). Catalysed by D-galactosamine 6-phosphate deaminase/isomerase: BFV63_19245.
- D-Tagatose 6-phosphate <=> D-Tagatose 1,6-bisphosphate. D-Tagatose 6-phosphate + ATP <=> D-Tagatose 1,6-bisphosphate + ADP (R03236, EC 2.7.1.11). Catalysed by 6-phosphofructokinase 1: BFV63_21685; 6-phosphofructokinase 2: BFV63_09160.
- D-Tagatose 1,6-bisphosphate <=> D-Glyceraldehyde 3-phosphate. D-Tagatose 1,6-bisphosphate <=> Glycerone phosphate + D-Glyceraldehyde 3-phosphate (R01069, EC 4.1.2.40). Catalysed by tagatose 1,6-diphosphate aldolase GatY/KbaY: BFV63_19250; D-tagatose-1,6-bisphosphate aldolase subunit GatZ/KbaZ: BFV63_19215.
- D-Tagatose 6-phosphate <=> D-Tagatose 1,6-bisphosphate. CTP + D-Tagatose 6-phosphate <=> CDP + D-Tagatose 1,6-bisphosphate (R03237, EC 2.7.1.11). Catalysed by 6-phosphofructokinase 1: BFV63_21685; 6-phosphofructokinase 2: BFV63_09160.
- D-Tagatose 6-phosphate <=> D-Tagatose 1,6-bisphosphate. UTP + D-Tagatose 6-phosphate <=> UDP + D-Tagatose 1,6-bisphosphate (R03238, EC 2.7.1.11). Catalysed by 6-phosphofructokinase 1: BFV63_21685; 6-phosphofructokinase 2: BFV63_09160.
- D-Tagatose 6-phosphate <=> D-Tagatose 1,6-bisphosphate. ITP + D-Tagatose 6-phosphate <=> IDP + D-Tagatose 1,6-bisphosphate (R03239, EC 2.7.1.11). Catalysed by 6-phosphofructokinase 1: BFV63_21685; 6-phosphofructokinase 2: BFV63_09160.
- myo-Inositol 4-phosphate <=> myo-Inositol. myo-Inositol 4-phosphate + H2O <=> myo-Inositol + Orthophosphate (R01186, EC 3.1.3.25). Catalysed by myo-inositol-1(or 4)-monophosphatase: BFV63_16115.
- Glycerone <=> Glycerol. Glycerol + NAD+ <=> Glycerone + NADH + H+ (R01034, EC 1.1.1.6). Catalysed by glycerol dehydrogenase: gldA (BFV63_21555).
- 4-Aminobutyraldehyde <=> 4-Aminobutanoate. 4-Aminobutyraldehyde + NADP+ + H2O <=> 4-Aminobutanoate + NADPH + H+ (R01986, EC 1.2.1.3). Catalysed by aldehyde dehydrogenase (NAD+): BFV63_02890.
- 4-Aminobutyraldehyde <=> 4-Aminobutanoate. 4-Aminobutyraldehyde + NAD+ + H2O <=> 4-Aminobutanoate + NADH + H+ (R02549, EC 1.2.1.19, 1.2.1.3). Catalysed by aldehyde dehydrogenase (NAD+): BFV63_02890; aminobutyraldehyde dehydrogenase: BFV63_11675.
- N-Methylputrescine <=> 1-Methylpyrrolinium. N-Methylputrescine + Oxygen + H+ <=> 1-Methylpyrrolinium + Hydrogen peroxide + Ammonia (R04027, EC 1.4.3.21). Catalysed by primary-amine oxidase: tynA.
- Putrescine <=> N-Acetylputrescine. Acetyl-CoA + Putrescine <=> CoA + N-Acetylputrescine (R01154, EC 2.3.1.57). Catalysed by diamine N-acetyltransferase: BFV63_10255.
- Putrescine <=> 4-Aminobutyraldehyde. Putrescine + 2-Oxoglutarate <=> 4-Aminobutyraldehyde + L-Glutamate (R01155, EC 2.6.1.82). Catalysed by putrescine aminotransferase: BFV63_18990.
- 3,4-Dihydroxymandelaldehyde <=> 3,4-Dihydroxyphenylethyleneglycol. 3,4-Dihydroxyphenylethyleneglycol + NAD+ <=> 3,4-Dihydroxymandelaldehyde + NADH + H+ (R04880, EC 1.1.1.1). Catalysed by alcohol dehydrogenase: BFV63_21775; S-(hydroxymethyl)glutathione dehydrogenase / alcohol dehydrogenase: BFV63_10710; acetaldehyde dehydrogenase / alcohol dehydrogenase: BFV63_12400; alcohol dehydrogenase, propanol-preferring: BFV63_11390.
- L-Glutamate 5-semialdehyde <=> L-Glutamate. L-Glutamate 5-semialdehyde + NAD+ + H2O <=> L-Glutamate + NADH + H+ (R00245, EC 1.2.1.88). Catalysed by RHH-type transcriptional regulator, proline utilization regulon repressor / proline dehydrogenase / delta 1-pyrroline-5-carboxylate dehydrogenase: putA.
- 3'-Phosphoadenylyl sulfate <=> Adenylyl sulfate. 3'-Phosphoadenylyl sulfate + H2O <=> Adenylyl sulfate + Orthophosphate (R00508, EC 3.1.3.7). Catalysed by 3'(2'), 5'-bisphosphate nucleotidase: BFV63_02275.
- D-Galactose <=> D-Tagatose (R13545, EC 5.3.1.4). Catalysed by L-arabinose isomerase: BFV63_03505.
- Lactose <=> alpha-D-Glucose + D-Galactose. Lactose + H2O <=> alpha-D-Glucose + D-Galactose (R01678, EC 3.2.1.23). Catalysed by beta-galactosidase: lacZ (BFV63_05075).
- Raffinose <=> Sucrose. Raffinose + H2O <=> D-Galactose + Sucrose (R01103, EC 3.2.1.22). Catalysed by alpha-galactosidase: BFV63_21790.
- Raffinose <=> Melibiose. Raffinose + H2O <=> Melibiose + D-Fructose (R02410, EC 3.2.1.26). Catalysed by beta-fructofuranosidase: BFV63_11275.
- Melibiose <=> D-Glucose. Melibiose + H2O <=> D-Galactose + D-Glucose (R01101, EC 3.2.1.22). Catalysed by alpha-galactosidase: BFV63_21790.
- Stachyose <=> D-Gal alpha 1->6D-Gal alpha 1->6D-Glucose. Stachyose + H2O <=> D-Gal alpha 1->6D-Gal alpha 1->6D-Glucose + D-Fructose (R03635, EC 3.2.1.26). Catalysed by beta-fructofuranosidase: BFV63_11275.
- D-Gal alpha 1->6D-Gal alpha 1->6D-Glucose <=> D-Galactose. D-Gal alpha 1->6D-Gal alpha 1->6D-Glucose + H2O <=> D-Galactose + Melibiose (R05549, EC 3.2.1.22). Catalysed by alpha-galactosidase: BFV63_21790.
- Raffinose <=> Stachyose. Stachyose + H2O <=> Raffinose + D-Galactose (R03634, EC 3.2.1.22). Catalysed by alpha-galactosidase: BFV63_21790.
- sn-Glycerol 3-phosphate <=> Glycerone phosphate. sn-Glycerol 3-phosphate + NAD+ <=> Glycerone phosphate + NADH + H+ (R00842, EC 1.1.1.94). Catalysed by glycerol-3-phosphate dehydrogenase (NAD(P)+): BFV63_00770.
- sn-Glycerol 3-phosphate <=> Glycerone phosphate. sn-Glycerol 3-phosphate + NADP+ <=> Glycerone phosphate + NADPH + H+ (R00844, EC 1.1.1.94). Catalysed by glycerol-3-phosphate dehydrogenase (NAD(P)+): BFV63_00770.
- sn-Glycerol 3-phosphate <=> Glycerol. ATP + Glycerol <=> ADP + sn-Glycerol 3-phosphate (R00847, EC 2.7.1.30). Catalysed by glycerol kinase: BFV63_21640.
- sn-Glycerol 3-phosphate <=> Glycerone phosphate. sn-Glycerol 3-phosphate + FAD <=> Glycerone phosphate + FADH2 (R00848, EC 1.1.5.3). Catalysed by glycerol-3-phosphate dehydrogenase: BFV63_15015, BFV63_20570; glycerol-3-phosphate dehydrogenase subunit B: BFV63_15020; glycerol-3-phosphate dehydrogenase subunit C: BFV63_15025.
- sn-Glycerol 3-phosphate <=> 1-Acyl-sn-glycerol 3-phosphate. Acyl phosphate + sn-Glycerol 3-phosphate <=> 1-Acyl-sn-glycerol 3-phosphate + Orthophosphate (R12241, EC 2.3.1.275). Catalysed by acyl phosphate:glycerol-3-phosphate acyltransferase: BFV63_18875.
- 1-Organyl-2-lyso-sn-glycero-3-phosphocholine <=> 1-Radyl-2-acyl-sn-glycero-3-phosphocholine. 1-Radyl-2-acyl-sn-glycero-3-phosphocholine + H2O <=> 1-Organyl-2-lyso-sn-glycero-3-phosphocholine + Carboxylate (R07387, EC 3.1.1.4). Catalysed by phospholipase A1/A2: BFV63_00965.
- 1,2-Diacyl-sn-glycerol <=> Phosphatidate. ATP + 1,2-Diacyl-sn-glycerol <=> ADP + Phosphatidate (R02240, EC 2.7.1.107). Catalysed by diacylglycerol kinase (ATP): BFV63_01510.
- N-Acetyl-D-glucosamine 6-phosphate <=> D-Glucosamine 6-phosphate. N-Acetyl-D-glucosamine 6-phosphate + H2O <=> D-Glucosamine 6-phosphate + Acetate (R02059, EC 3.5.1.25). Catalysed by N-acetylglucosamine-6-phosphate deacetylase: BFV63_06240.
- N-Acetyl-D-glucosamine 6-phosphate <=> N-Acetyl-D-mannosamine 6-phosphate (R02087, EC 5.1.3.9). Catalysed by N-acylglucosamine-6-phosphate 2-epimerase: BFV63_17550.
- N-Acetyl-D-glucosamine 6-phosphate <=> N-Acetylmuramic acid 6-phosphate. (R)-Lactate + N-Acetyl-D-glucosamine 6-phosphate <=> N-Acetylmuramic acid 6-phosphate + H2O (R08555, EC 4.2.1.126). Catalysed by N-acetylmuramic acid 6-phosphate etherase: BFV63_13935, BFV63_16205.
- 3-(Methylthio)propanoate <=> 1,2-Dihydroxy-5-(methylthio)pent-1-en-3-one. 1,2-Dihydroxy-5-(methylthio)pent-1-en-3-one + Oxygen <=> 3-(Methylthio)propanoate + Formate + CO (R07363, EC 1.13.11.53). Catalysed by 1,2-dihydroxy-3-keto-5-methylthiopentene dioxygenase: BFV63_05890.
- Lactosylceramide <=> Globotriaosylceramide. H2O + Globotriaosylceramide <=> D-Galactose + Lactosylceramide (R05961, EC 3.2.1.22). Catalysed by alpha-galactosidase: BFV63_21790.
- Globotriaosylceramide <=> Globoside. H2O + Globoside <=> N-Acetyl-D-galactosamine + Globotriaosylceramide (R05963, EC 3.2.1.52). Catalysed by hexosaminidase: BFV63_02475.
- GM3 <=> GM2. GM2 + H2O <=> GM3 + N-Acetyl-D-galactosamine (R06004, EC 3.2.1.52). Catalysed by hexosaminidase: BFV63_02475.
- 4-(4-Deoxy-alpha-D-gluc-4-enuronosyl)-D-galacturonate <=> 5-Dehydro-4-deoxy-D-glucuronate. 4-(4-Deoxy-alpha-D-gluc-4-enuronosyl)-D-galacturonate <=> 2 5-Dehydro-4-deoxy-D-glucuronate (R04382, EC 4.2.2.6). Catalysed by oligogalacturonide lyase: BFV63_17905.
- 5-Dehydro-4-deoxy-D-glucuronate <=> (4S)-4,6-Dihydroxy-2,5-dioxohexanoate (R04383, EC 5.3.1.17). Catalysed by 4-deoxy-L-threo-5-hexosulose-uronate ketol-isomerase: BFV63_17900.
- Digalacturonate <=> 4-Deoxy-L-threo-hex-4-enopyranuronate. Digalacturonate <=> 4-Deoxy-L-threo-hex-4-enopyranuronate + D-Galacturonate (R13198, EC 4.2.2.6). Catalysed by oligogalacturonide lyase: BFV63_17905.
- 4-Deoxy-L-threo-hex-4-enopyranuronate <=> 5-Dehydro-4-deoxy-D-glucuronate (R13196, EC 4.2.99.25). Catalysed by unsaturated pyranuronate lyase: BFV63_17860.
- CDP-diacylglycerol <=> Phosphatidylglycerophosphate. CDP-diacylglycerol + sn-Glycerol 3-phosphate <=> CMP + Phosphatidylglycerophosphate (R01801, EC 2.7.8.5). Catalysed by CDP-diacylglycerol---glycerol-3-phosphate 3-phosphatidyltransferase: BFV63_13720.
- Phosphatidylglycerophosphate <=> Phosphatidylglycerol. Phosphatidylglycerophosphate + H2O <=> Phosphatidylglycerol + Orthophosphate (R02029, EC 3.1.3.27). Catalysed by phosphatidylglycerophosphatase B: BFV63_12190.
- Cardiolipin <=> Phosphatidylglycerol. 2 Phosphatidylglycerol <=> Cardiolipin + Glycerol (R07390, EC 2.7.8.-). Catalysed by cardiolipin synthase A/B: BFV63_06715, BFV63_12350.
- D-Glucose 6-phosphate <=> D-Glucose. ATP + D-Glucose <=> ADP + D-Glucose 6-phosphate (R00299, EC 2.7.1.2). Catalysed by glucokinase: BFV63_15490.
- D-Glucose 6-phosphate <=> D-Fructose 6-phosphate (R00771, EC 5.3.1.9). Catalysed by glucose-6-phosphate isomerase: BFV63_01435.
- Lactosylceramide <=> Glucosylceramide. Lactosylceramide + H2O <=> Glucosylceramide + D-Galactose (R03355, EC 3.2.1.23). Catalysed by beta-galactosidase: lacZ.
- Lactosylceramide sulfate <=> Gangliotriaosylceramide-II3 sulfate. Gangliotriaosylceramide-II3 sulfate + H2O <=> Lactosylceramide sulfate + N-Acetyl-D-galactosamine (R12963, EC 3.2.1.52). Catalysed by hexosaminidase: BFV63_02475.
- Glutathione <=> Cys-Gly. Glutathione + H2O <=> Cys-Gly + L-Glutamate (R00494, EC 3.4.19.13). Catalysed by gamma-glutamyltranspeptidase / glutathione hydrolase: BFV63_20645.
- Cys-Gly <=> Glycine + L-Cysteine. Cys-Gly + H2O <=> L-Cysteine + Glycine (R00899, EC 3.4.11.1, 3.4.11.2, 3.4.11.23, 3.4.13.-). Catalysed by leucyl aminopeptidase: BFV63_15825, BFV63_19605; aminopeptidase N: BFV63_07560; dipeptidase D: BFV63_04480; PepB aminopeptidase: BFV63_16065.
- Glutathione <=> (5-L-Glutamyl)-L-amino acid. Glutathione + L-Amino acid <=> Cys-Gly + (5-L-Glutamyl)-L-amino acid (R01262, EC 2.3.2.2). Catalysed by gamma-glutamyltranspeptidase / glutathione hydrolase: BFV63_20645.
- Glutathione <=> R-S-Glutathione. RX + Glutathione <=> Halide + R-S-Glutathione (R03522, EC 2.5.1.18). Catalysed by glutathione S-transferase: BFV63_01625, BFV63_07015, BFV63_09720, BFV63_15265.
- R-S-Glutathione <=> R-S-Cysteinylglycine. R-S-Glutathione + H2O <=> R-S-Cysteinylglycine + L-Glutamate (R03916, EC 2.3.2.2). Catalysed by gamma-glutamyltranspeptidase / glutathione hydrolase: BFV63_20645.
- R-S-Cysteinylglycine <=> S-Substituted L-cysteine. R-S-Cysteinylglycine + H2O <=> S-Substituted L-cysteine + Glycine (R04951, EC 3.4.11.1, 3.4.11.2, 3.4.11.23, 3.4.13.-). Catalysed by leucyl aminopeptidase: BFV63_15825, BFV63_19605; aminopeptidase N: BFV63_07560; dipeptidase D: BFV63_04480; PepB aminopeptidase: BFV63_16065.
- Glutathione disulfide <=> Glutathione. 2 Glutathione + NADP+ <=> Glutathione disulfide + NADPH + H+ (R00115, EC 1.8.1.7). Catalysed by glutathione reductase (NADPH): BFV63_20955.
- Glutathione <=> 5-Oxoproline + Cys-Gly. Glutathione <=> Cys-Gly + 5-Oxoproline (R11861, EC 4.3.2.7). Catalysed by glutathione-specific gamma-glutamylcyclotransferase: BFV63_12535.
- Glutathione disulfide <=> Glutathione. Hydrogen peroxide + 2 Glutathione <=> Glutathione disulfide + 2 H2O (R00274, EC 1.11.1.9). Catalysed by glutathione peroxidase: BFV63_09215.
- Pyridoxal <=> Pyridoxal phosphate. Pyridoxal phosphate + H2O <=> Pyridoxal + Orthophosphate (R00173, EC 3.1.3.74). Catalysed by pyridoxal phosphatase: BFV63_06595; sugar-phosphatase / pyridoxal phosphatase: BFV63_00990.
- 4-Hydroxy-2-oxoglutarate <=> Glyoxylate. 4-Hydroxy-2-oxoglutarate <=> Pyruvate + Glyoxylate (R00470, EC 4.1.3.42). Catalysed by 2-dehydro-3-deoxyphosphogluconate aldolase / (4S)-4-hydroxy-2-oxoglutarate aldolase: BFV63_13285.
- L-Asparagine <=> L-Aspartate. ATP + L-Aspartate + Ammonia <=> AMP + Diphosphate + L-Asparagine (R00483, EC 6.3.1.1). Catalysed by aspartate--ammonia ligase: BFV63_22070.
- L-Asparagine <=> L-Aspartate. L-Asparagine + H2O <=> L-Aspartate + Ammonia (R00485, EC 3.5.1.1). Catalysed by L-asparaginase: BFV63_08955; L-asparaginase / beta-aspartyl-peptidase: BFV63_06975.
- L-Asparagine <=> L-Aspartate. ATP + L-Aspartate + L-Glutamine + H2O <=> AMP + Diphosphate + L-Asparagine + L-Glutamate (R00578, EC 6.3.5.4). Catalysed by asparagine synthase (glutamine-hydrolysing): asnB (BFV63_06225).
- ITP <=> IDP. ITP + H2O <=> IDP + Orthophosphate (R00719, EC 3.6.1.73). Catalysed by inosine/xanthosine triphosphatase: BFV63_03275.
- ITP <=> IMP. ITP + H2O <=> IMP + Diphosphate (R00720, EC 3.6.1.66). Catalysed by XTP/dITP diphosphohydrolase: BFV63_18445; nucleoside triphosphate diphosphatase: BFV63_17575.
- ITP <=> IDP. ATP + IDP <=> ADP + ITP (R00722, EC 2.7.4.6). Catalysed by nucleoside-diphosphate kinase: BFV63_16005.
- Ethanol <=> Acetaldehyde. Ethanol + NADP+ <=> Acetaldehyde + NADPH + H+ (R00746, EC 1.1.1.2). Catalysed by alcohol/geraniol dehydrogenase (NADP+): BFV63_19625.
- Ethanol <=> Acetaldehyde. Ethanol + NAD+ <=> Acetaldehyde + NADH + H+ (R00754, EC 1.1.1.1). Catalysed by alcohol dehydrogenase: BFV63_21775; S-(hydroxymethyl)glutathione dehydrogenase / alcohol dehydrogenase: BFV63_10710; acetaldehyde dehydrogenase / alcohol dehydrogenase: BFV63_12400; alcohol dehydrogenase, propanol-preferring: BFV63_11390.
- Maltose 6'-phosphate <=> D-Glucose 6-phosphate. H2O + Maltose 6'-phosphate <=> D-Glucose + D-Glucose 6-phosphate (R00838, EC 3.2.1.122). Catalysed by maltose-6'-phosphate glucosidase: BFV63_00100, BFV63_16045.
- D-Ribose <=> D-Ribose 5-phosphate. ATP + D-Ribose <=> ADP + D-Ribose 5-phosphate (R01051, EC 2.7.1.15). Catalysed by ribokinase: BFV63_22030.
- ADP-ribose <=> D-Ribose 5-phosphate. ADP-ribose + H2O <=> AMP + D-Ribose 5-phosphate (R01054, EC 3.6.1.13, 3.6.1.-). Catalysed by ADP-ribose diphosphatase: BFV63_18780; ADP compounds hydrolase: BFV63_20440.
- Butanal <=> Butanoyl-CoA. Butanal + CoA + NAD+ <=> Butanoyl-CoA + NADH + H+ (R01172, EC 1.2.1.10). Catalysed by acetaldehyde dehydrogenase / alcohol dehydrogenase: BFV63_12400.
- 2-Oxosuccinamate <=> Oxaloacetate. 2-Oxosuccinamate + H2O <=> Oxaloacetate + Ammonia (R00348, EC 3.5.1.3). Catalysed by omega-amidase: BFV63_04415.
- Acyl-[acyl-carrier protein] <=> trans-2,3-Dehydroacyl-[acyl-carrier protein]. Acyl-[acyl-carrier protein] + NADP+ <=> trans-2,3-Dehydroacyl-[acyl-carrier protein] + NADPH + H+ (R01404, EC 1.3.1.10). Catalysed by enoyl-[acyl-carrier protein] reductase I: BFV63_12130.
- 1,4-beta-D-Xylan <=> D-Xylose. D-Xylose + 1,4-beta-D-Xylan <=> 1,4-beta-D-Xylan + H2O (R01433, EC 3.2.1.37). Catalysed by xylan 1,4-beta-xylosidase: BFV63_02545.
- D-Xylonate <=> 2-Dehydro-3-deoxy-D-xylonate. D-Xylonate <=> 2-Dehydro-3-deoxy-D-xylonate + H2O (R02429, EC 4.2.1.82). Catalysed by xylonate dehydratase: BFV63_02535.
- 2-Dehydro-3-deoxy-D-xylonate <=> Pyruvate. 2-Dehydro-3-deoxy-D-xylonate <=> Pyruvate + Glycolaldehyde (R01782, EC 4.1.2.28). Catalysed by 2-dehydro-3-deoxy-D-pentonate aldolase: BFV63_02530.
- D-Xylose <=> D-Xylulose (R01432, EC 5.3.1.5). Catalysed by xylose isomerase: BFV63_21175.
- Cob(I)alamin <=> Cobamide coenzyme. ATP + Cob(I)alamin <=> Triphosphate + Cobamide coenzyme (R01492, EC 2.5.1.17). Catalysed by cob(I)alamin adenosyltransferase: BFV63_12245.
- Deoxycytidine <=> dCMP. dCMP + H2O <=> Deoxycytidine + Orthophosphate (R01664, EC 3.1.3.5, 3.1.3.89, 3.1.3.-). Catalysed by 5'-nucleotidase: BFV63_06230; 5'/3'-nucleotidase: BFV63_17455; 5'-deoxynucleotidase: BFV63_15190; pyrimidine 5'-nucleotidase: BFV63_03140; 5'-nucleotidase / UDP-sugar diphosphatase: ushA.
- Pyridoxal <=> Pyridoxine. Pyridoxine + NADP+ <=> Pyridoxal + NADPH + H+ (R01708, EC 1.1.1.65). Catalysed by pyridoxine 4-dehydrogenase: BFV63_10050.
- Pyridoxal <=> Pyridoxamine. Pyridoxamine + H2O + Oxygen <=> Pyridoxal + Ammonia + Hydrogen peroxide (R01710, EC 1.4.3.5). Catalysed by pyridoxamine 5'-phosphate oxidase: BFV63_09705.
- Pyridoxal <=> Pyridoxine. Pyridoxine + Oxygen <=> Pyridoxal + Hydrogen peroxide (R01711, EC 1.4.3.5). Catalysed by pyridoxamine 5'-phosphate oxidase: BFV63_09705.
- (R)-S-Lactoylglutathione <=> (R)-Lactate. (R)-S-Lactoylglutathione + H2O <=> Glutathione + (R)-Lactate (R01736, EC 3.1.2.6). Catalysed by hydroxyacylglutathione hydrolase: BFV63_04250, BFV63_07535.
- 2-Keto-D-gluconic acid <=> D-Gluconic acid. D-Gluconic acid + NADP+ <=> 2-Keto-D-gluconic acid + NADPH + H+ (R01739, EC 1.1.1.215). Catalysed by glyoxylate/hydroxypyruvate/2-ketogluconate reductase: BFV63_01100.
- O-Acetyl-L-homoserine <=> L-Homoserine. Acetyl-CoA + L-Homoserine <=> CoA + O-Acetyl-L-homoserine (R01776, EC 2.3.1.31). Catalysed by homoserine O-succinyltransferase/O-acetyltransferase: BFV63_01370.
- Quinate <=> 3-Dehydroquinate. Quinate + PQQ <=> PQQH2 + 3-Dehydroquinate (R01873, EC 1.1.5.8). Catalysed by quinate dehydrogenase (quinone): BFV63_10065.
- Glutathionylspermidine <=> Spermidine + Glutathione. ATP + Glutathione + Spermidine <=> ADP + Orthophosphate + Glutathionylspermidine (R01917, EC 6.3.1.8). Catalysed by glutathionylspermidine amidase/synthetase: BFV63_18605.
- Glutathionylspermidine <=> Spermidine + Glutathione. Glutathionylspermidine + H2O <=> Glutathione + Spermidine (R01918, EC 3.5.1.78). Catalysed by glutathionylspermidine amidase/synthetase: BFV63_18605.
- O-Acetyl-L-homoserine <=> L-Homocysteine. O-Acetyl-L-homoserine + Thiosulfate + Thioredoxin + H+ <=> L-Homocysteine + Sulfite + Thioredoxin disulfide + Acetate (R02026). Catalysed by cystathionine gamma-synthase: BFV63_21575.
- Imidazole-4-acetaldehyde <=> Imidazole-4-acetate. Imidazole-4-acetaldehyde + NAD+ + H2O <=> Imidazole-4-acetate + NADH + H+ (R04065, EC 1.2.1.3). Catalysed by aldehyde dehydrogenase (NAD+): BFV63_02890.
- Mannitol <=> D-Mannitol 1-phosphate. D-Mannitol 1-phosphate + H2O <=> Mannitol + Orthophosphate (R02167, EC 3.1.3.22). Catalysed by mannitol-1-/sugar-/sorbitol-6-phosphatase: BFV63_15200; mannitol-1-/sugar-/sorbitol-6-/2-deoxyglucose-6-phosphatase: BFV63_09140.
- D-Mannitol 1-phosphate <=> D-Fructose 6-phosphate. D-Mannitol 1-phosphate + NAD+ <=> D-Fructose 6-phosphate + NADH + H+ (R00758, EC 1.1.1.17). Catalysed by mannitol-1-phosphate 5-dehydrogenase: BFV63_21310.
- (S)-Lactaldehyde <=> (S)-Lactate. (S)-Lactaldehyde + NAD+ + H2O <=> (S)-Lactate + NADH + H+ (R01446, EC 1.2.1.22). Catalysed by lactaldehyde dehydrogenase / glycolaldehyde dehydrogenase: BFV63_10620.
- (S)-Lactaldehyde <=> Methylglyoxal. (S)-Lactaldehyde + NAD+ <=> Methylglyoxal + NADH + H+ (R10715, EC 1.1.1.6). Catalysed by glycerol dehydrogenase: gldA.
- Arachidonate <=> Phosphatidylcholine. Phosphatidylcholine + H2O <=> 1-Acyl-sn-glycero-3-phosphocholine + Arachidonate (R01317, EC 3.1.1.4). Catalysed by phospholipase A1/A2: BFV63_00965.
